Biotin metabolism in Homo sapiens
Subsystem of blankName (saracardoso/Metabolic_Models), a genome-scale metabolic model of Homo sapiens. It holds 14 reactions and 4 genes.

1. MAR07662, EC 3.5.1.12
   biocytin + H2O → biotin + lysine  (nucleus)
   Genes: BTD
   KEGG R01077; MetaNetX MNXR106815, MNXR96331

2. MAR07663, EC 3.5.1.12
   biocytin + H2O → biotin + lysine  (extracellular)
   Genes: BTD
   KEGG R01077; MetaNetX MNXR106815, MNXR96331

3. MAR07661, EC 3.5.1.12
   biocytin + H2O → biotin + lysine  (cytosol)
   Genes: BTD
   KEGG R01077; MetaNetX MNXR106815, MNXR96331

4. MAR07668, EC 6.3.4.9, 6.3.4.10, 6.3.4.11, 6.3.4.15
   ATP + biotin + H+ → biotinyl-5-AMP + PPi  (cytosol)
   Genes: HLCS
   KEGG R01074; MetaNetX MNXR96208

5. MAR07670, EC 6.3.4.9, 6.3.4.10, 6.3.4.11, 6.3.4.15
   apoC-lys + biotinyl-5-AMP → AMP + apoC-lys_btn + H+  (cytosol)
   Genes: HLCS
   KEGG R05145; MetaNetX MNXR109352, MNXR96332

6. MAR07671, EC 3.4.-.-
   apoC-lys_btn + H2O → MAM00185c + biocytin  (cytosol)
   KEGG R04869; MetaNetX MNXR109178

7. MAR07669
   MAM00185c + lysine → apoC-lys + H+ + H2O  (cytosol)
   MetaNetX MNXR95887

8. MAR07672, EC 6.3.4.14
   apoC-lys_btn + ATP + HCO3- → ADP + carboxybiotin-carboxyl-carrier + H+ + Pi  (cytosol)
   Genes: ACACB or ACACA
   KEGG R04385; MetaNetX MNXR96330

9. MAR07673, EC 6.4.1.2
   acetyl-CoA + carboxybiotin-carboxyl-carrier → apoC-lys_btn + malonyl-CoA  (cytosol)
   Genes: ACACB or ACACA
   KEGG R04386; MetaNetX MNXR95220

10. Apocarboxylase Formation, Mitochondrial (MAR00073)
   lysine + MAM00185m → H+ + H2O + apoC-lys  (mitochondria)
   MetaNetX MNXR95887

11. Holocarboxylase Synthestase (Biotin Protein Ligase), Mitochondrial (MAR00092), EC 3.5.1.12
   apoC-lys + biotinyl-5-AMP → AMP + H+ + apoC-lys_btn  (mitochondria)
   Genes: HLCS
   MetaNetX MNXR96332

12. Proteolysis of ApoC-Lys-Biotin, Mitochondrial (MAR00074)
   H2O + apoC-lys_btn → MAM00185m + biocytin  (mitochondria)
   MetaNetX MNXR95888

13. Biotinidase (Biotin), Mitochondrial (MAR00091), EC 3.5.1.12
   H2O + biocytin → lysine + biotin  (mitochondria)
   Genes: BTD
   Evidence: PMID 12459313, 15059618
   MetaNetX MNXR96331

14. Biotin-[Acetyl Coenzyme A-Carboxylase] Ligase, Mitochondrial (MAR00086), EC 6.3.4.15
   ATP + H+ + biotin → PPi + biotinyl-5-AMP  (mitochondria)
   Genes: HLCS
   Evidence: PMID 12459313, 7842009
   MetaNetX MNXR96208